One subsystem of AGORA2 Streptococcus pneumoniae GA47794, a genome-scale metabolic model of Streptococcus pneumoniae GA47794, version 2.01: 5 reactions and 3 genes.

- L-cysteinylglycine + H2O -> L-cysteine + Glycine in the cytosol. Alanyl Aminopeptidase (Cys-Gly) (EC 3.4.11.1, 3.4.11.2, 3.4.11.23, 3.4.13.-, 3.4.13.18), encoded by CN84_RS07810 or CN84_RS03835.
- ATP + L-cysteine + L-glutamate -> ADP + gamma-L-Glutamyl-L-cysteine + H+ + phosphate in the cytosol. Gamma-Glutamylcysteine Synthetase (EC 6.3.2.2), no gene assigned.
- ATP + gamma-L-Glutamyl-L-cysteine + Glycine -> ADP + Reduced glutathione + H+ + phosphate in the cytosol. Glutathione Synthetase (EC 6.3.2.3), no gene assigned.
- 2 Reduced glutathione + NADP+ <-> Oxidized glutathione + H+ + NADPH in the cytosol. glutathione disulfide reductase (EC 1.8.1.7), encoded by CN84_RS06445.
- L-cysteinylglycine + L-glutamate -> Reduced glutathione + H2O in the cytosol. Gamma-glutamyltransferase (EC 2.3.2.2), no gene assigned.

Subsystem: Glutathione metabolism